One subsystem of EMBL GEMs Bacteroides pectinophilus ATCC 43243, a genome-scale metabolic model of Bacteroides pectinophilus ATCC 43243: 4 reactions and 6 genes.
The model file names no subsystems; reactions are grouped by the subsystem or pathway that their identifiers have in BiGG, VMH, KEGG or MetaCyc, so a group may be only a fragment of its pathway.

- ATP + L-Glutamate + Ammonium -> ADP + L-Glutamine + H+ + Phosphate in the cytosol. Glutamine synthetase (EC 6.3.1.2), encoded by WP_008118899.1 or WP_008120936.1.
- 2-Oxoglutarate + L-Glutamine + H+ + NADPH -> 2 L-Glutamate + NADP+ in the cytosol. Glutamate synthase (NADPH) (EC 1.4.1.13), encoded by WP_008118939.1 and WP_008118941.1.
- L-Glutamate + H+ -> 4-Aminobutanoate + CO2 in the cytosol. Glutamate Decarboxylase (EC 4.1.1.15), encoded by WP_008115917.1.
- L-Glutamate + H2O + NADP+ <-> 2-Oxoglutarate + H+ + NADPH + Ammonium in the cytosol. Glutamate dehydrogenase (NADP) (EC 1.4.1.4), encoded by WP_008117213.1.

Subsystem: Glutamate metabolism